A KEGG organism pathway
Organism: Azospirillum humicireducens (Prokaryotes > Bacteria > Alphaproteobacteria > Azospirillum) (part 4 of 10)
The steps and any description are KEGG's general ones. This genome's genes are matched to them by orthology.

[Reaction sequence 52]
1. L-Arginine <=> L-Ornithine. L-Arginine + H2O <=> L-Ornithine + Urea (R00551, EC 3.5.3.1). Catalysed by arginase: rocF (A6A40_15365).
2. L-Ornithine <=> Putrescine. L-Ornithine <=> Putrescine + CO2 (R00670, EC 4.1.1.17). Catalysed by ornithine decarboxylase: A6A40_02035, A6A40_04930, A6A40_20110.

[Reaction sequence 53]
1. L-Glutamate <=> gamma-L-Glutamyl-L-cysteine. ATP + L-Glutamate + L-Cysteine <=> ADP + Orthophosphate + gamma-L-Glutamyl-L-cysteine (R00894, EC 6.3.2.2). Catalysed by glutamate---cysteine ligase: A6A40_02845; glutamate---cysteine ligase / carboxylate-amine ligase: A6A40_01975.
2. gamma-L-Glutamyl-L-cysteine <=> Glutathione. ATP + gamma-L-Glutamyl-L-cysteine + Glycine <=> ADP + Orthophosphate + Glutathione (R00497, EC 6.3.2.3). Catalysed by glutathione synthase: A6A40_12575.

[Reaction sequence 54]
1. Acetyl-CoA <=> Acetyl phosphate. Acetyl-CoA + Orthophosphate <=> CoA + Acetyl phosphate (R00230, EC 2.3.1.8). Catalysed by phosphate acetyltransferase: A6A40_02530.
2. Acetyl phosphate <=> Acetate. ATP + Acetate <=> ADP + Acetyl phosphate (R00315, EC 2.7.2.1). Catalysed by acetate kinase: A6A40_02535.

[Reaction sequence 55]
1. (S)-Malate <=> Pyruvate + CO2. (S)-Malate + NADP+ <=> Pyruvate + CO2 + NADPH + H+ (R00216, EC 1.1.1.40). Catalysed by malate dehydrogenase (oxaloacetate-decarboxylating)(NADP+): A6A40_12075, A6A40_20255, A6A40_30040.
2. Pyruvate <=> Phosphoenolpyruvate. ATP + Pyruvate + Orthophosphate <=> AMP + Phosphoenolpyruvate + Diphosphate (R00206, EC 2.7.9.1). Catalysed by pyruvate, orthophosphate dikinase: A6A40_00705, A6A40_21685.

[Reaction sequence 56]
1. L-Proline <=> (S)-1-Pyrroline-5-carboxylate. L-Proline + Quinone <=> (S)-1-Pyrroline-5-carboxylate + Hydroquinone (R01253, EC 1.5.5.2). Catalysed by RHH-type transcriptional regulator, proline utilization regulon repressor / proline dehydrogenase / delta 1-pyrroline-5-carboxylate dehydrogenase: putA (A6A40_14045).
2. (S)-1-Pyrroline-5-carboxylate <=> L-Glutamate 5-semialdehyde. L-Glutamate 5-semialdehyde <=> (S)-1-Pyrroline-5-carboxylate + H2O (R03314). Non-enzymatic.
3. L-Glutamate 5-semialdehyde <=> L-Glutamate. L-Glutamate 5-semialdehyde + NADP+ + H2O <=> L-Glutamate + NADPH + H+ (R13148, EC 1.2.1.88). Catalysed by RHH-type transcriptional regulator, proline utilization regulon repressor / proline dehydrogenase / delta 1-pyrroline-5-carboxylate dehydrogenase: putA.

[Reaction sequence 57]
1. GDP-mannose <=> GDP-4-dehydro-6-deoxy-D-mannose. GDP-mannose <=> GDP-4-dehydro-6-deoxy-D-mannose + H2O (R00888, EC 4.2.1.47). Catalysed by GDPmannose 4,6-dehydratase: A6A40_23530, gmd (A6A40_23535).
2. GDP-4-dehydro-6-deoxy-D-mannose <=> GDP-L-fucose. GDP-L-fucose + NADP+ <=> GDP-4-dehydro-6-deoxy-D-mannose + NADPH + H+ (R05692, EC 1.1.1.271). Catalysed by GDP-L-fucose synthase: A6A40_23585, A6A40_23645, A6A40_27255.

[Reaction sequence 58]
1. UDP-glucose <=> UDP-glucuronate. UDP-glucose + H2O + 2 NAD+ <=> UDP-glucuronate + 2 NADH + 2 H+ (R00286, EC 1.1.1.22). Catalysed by UDPglucose 6-dehydrogenase: A6A40_24180, A6A40_26295.
2. UDP-glucuronate <=> UDP-D-galacturonate (R01385, EC 5.1.3.6). Catalysed by UDP-glucuronate 4-epimerase: A6A40_08860.

[Reaction sequence 59 (genes listed for only part of it)]
1. Uroporphyrinogen III <=> Precorrin 2. 2 S-Adenosyl-L-methionine + Uroporphyrinogen III <=> 2 S-Adenosyl-L-homocysteine + Precorrin 2 (R03194, EC 2.1.1.107). Catalysed by uroporphyrin-III C-methyltransferase: cobA (A6A40_14110), cobA (A6A40_26590).
2. Precorrin 2 <=> Sirohydrochlorin. Precorrin 2 + NAD+ <=> Sirohydrochlorin + NADH + H+ (R03947, EC 1.3.1.76). Catalysed by precorrin-2 dehydrogenase: A6A40_03180.
3. Sirohydrochlorin <=> Cobalt-sirohydrochlorin. Reaction R05807. No gene is listed for this step.
4. Cobalt-sirohydrochlorin <=> Cobalt-factor III. Cobalt-sirohydrochlorin + S-Adenosyl-L-methionine <=> Cobalt-factor III + S-Adenosyl-L-homocysteine (R05808, EC 2.1.1.151). Catalysed by precorrin-2/cobalt-factor-2 C20-methyltransferase: A6A40_26625.
5. Cobalt-factor III <=> Cobalt-precorrin 4. S-Adenosyl-L-methionine + Cobalt-factor III + Reduced acceptor <=> S-Adenosyl-L-homocysteine + Cobalt-precorrin 4 + Acceptor (R11580, EC 2.1.1.272). Catalysed by precorrin-3B C17-methyltransferase / cobalt-factor III methyltransferase: cobJ (A6A40_26620).
6. Cobalt-precorrin 4 <=> Cobalt-precorrin 5A. Cobalt-precorrin 4 + S-Adenosyl-L-methionine <=> Cobalt-precorrin 5A + S-Adenosyl-L-homocysteine (R05810, EC 2.1.1.271). Catalysed by precorrin-4/cobalt-precorrin-4 C11-methyltransferase: cobM (A6A40_26600).
7. Cobalt-precorrin 5A <=> Cobalt-precorrin 5B. Cobalt-precorrin 5A + H2O <=> Cobalt-precorrin 5B + Acetaldehyde (R07772, EC 3.7.1.12). Catalysed by cobalt-precorrin 5A hydrolase: A6A40_26605.
8. Cobalt-precorrin 5B <=> Cobalt-precorrin 6. Cobalt-precorrin 5B + S-Adenosyl-L-methionine <=> Cobalt-precorrin 6 + S-Adenosyl-L-homocysteine (R07773, EC 2.1.1.195). Catalysed by cobalt-precorrin-5B (C1)-methyltransferase: A6A40_26595.
9. Cobalt-precorrin 6 <=> Cobalt-dihydro-precorrin 6. Cobalt-precorrin 6 + NADH + H+ <=> Cobalt-dihydro-precorrin 6 + NAD+ (R05812, EC 1.3.1.106). Catalysed by precorrin-6A/cobalt-precorrin-6A reductase: A6A40_26615.
10. Cobalt-dihydro-precorrin 6 <=> Cobalt-precorrin 7. Cobalt-dihydro-precorrin 6 + S-Adenosyl-L-methionine <=> Cobalt-precorrin 7 + S-Adenosyl-L-homocysteine + CO2 (R07774, EC 2.1.1.196). Catalysed by precorrin-6B C5,15-methyltransferase / cobalt-precorrin-6B C5,C15-methyltransferase: A6A40_26610.
11. Cobalt-precorrin 7 <=> Cobalt-precorrin 8. Cobalt-precorrin 7 + S-Adenosyl-L-methionine <=> Cobalt-precorrin 8 + S-Adenosyl-L-homocysteine (R07775, EC 2.1.1.289). Catalysed by precorrin-6B C5,15-methyltransferase / cobalt-precorrin-6B C5,C15-methyltransferase: A6A40_26610.
12. Cobalt-precorrin 8 <=> Cobyrinate (R05814, EC 5.4.99.60). Catalysed by precorrin-8X/cobalt-precorrin-8 methylmutase: A6A40_26630.
13. Cobyrinate <=> Cob(II)yrinate a,c diamide. Cobyrinate + 2 L-Glutamine + 2 ATP + 2 H2O <=> Cob(II)yrinate a,c diamide + 2 L-Glutamate + 2 ADP + 2 Orthophosphate (R05815, EC 6.3.5.11). Catalysed by cobyrinic acid a,c-diamide synthase: A6A40_26585.

[Reaction sequence 60 (genes listed for only part of it)]
1. GTP <=> Formamidopyrimidine nucleoside triphosphate. GTP + H2O <=> Formamidopyrimidine nucleoside triphosphate (R00428, EC 3.5.4.16). Catalysed by GTP cyclohydrolase IA: folE (A6A40_12420).
2. Formamidopyrimidine nucleoside triphosphate <=> 2,5-Diaminopyrimidine nucleoside triphosphate. Formamidopyrimidine nucleoside triphosphate + H2O <=> 2,5-Diaminopyrimidine nucleoside triphosphate + Formate (R05046, EC 3.5.4.16). Catalysed by GTP cyclohydrolase IA: folE.
3. 2,5-Diaminopyrimidine nucleoside triphosphate <=> 2,5-Diamino-6-(5'-triphosphoryl-3',4'-trihydroxy-2'-oxopentyl)-amino-4-oxopyrimidine (R05048, EC 3.5.4.16). Catalysed by GTP cyclohydrolase IA: folE.
4. 2,5-Diamino-6-(5'-triphosphoryl-3',4'-trihydroxy-2'-oxopentyl)-amino-4-oxopyrimidine <=> 7,8-Dihydroneopterin 3'-triphosphate. 7,8-Dihydroneopterin 3'-triphosphate + H2O <=> 2,5-Diamino-6-(5'-triphosphoryl-3',4'-trihydroxy-2'-oxopentyl)-amino-4-oxopyrimidine (R04639, EC 3.5.4.16). Catalysed by GTP cyclohydrolase IA: folE.
5. 7,8-Dihydroneopterin 3'-triphosphate <=> Dihydroneopterin phosphate. Reaction R04638. No gene is listed for this step.
6. Dihydroneopterin phosphate <=> 7,8-Dihydroneopterin. Reaction R04621. No gene is listed for this step.
7. 7,8-Dihydroneopterin <=> 6-(Hydroxymethyl)-7,8-dihydropterin. 7,8-Dihydroneopterin <=> Glycolaldehyde + 6-(Hydroxymethyl)-7,8-dihydropterin (R03504, EC 4.1.2.25). Catalysed by 7,8-dihydroneopterin aldolase/epimerase/oxygenase: A6A40_18515, A6A40_27015, A6A40_28805.
8. 6-(Hydroxymethyl)-7,8-dihydropterin <=> 6-Hydroxymethyl-7,8-dihydropterin diphosphate. ATP + 6-(Hydroxymethyl)-7,8-dihydropterin <=> AMP + 6-Hydroxymethyl-7,8-dihydropterin diphosphate (R03503, EC 2.7.6.3). Catalysed by 2-amino-4-hydroxy-6-hydroxymethyldihydropteridine diphosphokinase: folK (A6A40_18140).
9. From the product of step 7: 6-(Hydroxymethyl)-7,8-dihydropterin <=> Dihydropteroate. 6-(Hydroxymethyl)-7,8-dihydropterin + 4-Aminobenzoate <=> Dihydropteroate + H2O (R03066, EC 2.5.1.15). Catalysed by dihydropteroate synthase: folP (A6A40_12965).
10. From the product of step 8: 6-Hydroxymethyl-7,8-dihydropterin diphosphate <=> Dihydropteroate. 6-Hydroxymethyl-7,8-dihydropterin diphosphate + 4-Aminobenzoate <=> Diphosphate + Dihydropteroate (R03067, EC 2.5.1.15). Catalysed by dihydropteroate synthase: folP.
11. Dihydropteroate <=> Dihydrofolate. ATP + Dihydropteroate + L-Glutamate <=> ADP + Orthophosphate + Dihydrofolate (R02237, EC 6.3.2.12, 6.3.2.17). Catalysed by dihydrofolate synthase / folylpolyglutamate synthase: A6A40_11705.
12. Dihydrofolate <=> Tetrahydrofolate. Tetrahydrofolate + NAD+ <=> Dihydrofolate + NADH + H+ (R00936, EC 1.5.1.3). Catalysed by dihydrofolate reductase: A6A40_12095. Alternatively: Tetrahydrofolate + NADP+ <=> Dihydrofolate + NADPH + H+ (R00939, EC 1.5.1.3). Catalysed by dihydrofolate reductase: A6A40_12095.

[Reaction sequence 61 (genes listed for only part of it)]
1. L-Glutamate <=> L-Glutamyl-tRNA(Glu). tRNA(Glu) + L-Glutamate + ATP <=> L-Glutamyl-tRNA(Glu) + Diphosphate + AMP (R05578, EC 6.1.1.17). Catalysed by glutamyl-tRNA synthetase: A6A40_04615, A6A40_09275.
2. L-Glutamyl-tRNA(Glu) <=> (S)-4-Amino-5-oxopentanoate. L-Glutamyl-tRNA(Glu) + NADPH + H+ <=> (S)-4-Amino-5-oxopentanoate + tRNA(Glu) + NADP+ (R04109, EC 1.2.1.70). Catalysed by glutamyl-tRNA reductase: A6A40_11415.
3. (S)-4-Amino-5-oxopentanoate <=> 5-Aminolevulinate. Reaction R02272. No gene is listed for this step.
4. 5-Aminolevulinate <=> Porphobilinogen. 2 5-Aminolevulinate <=> Porphobilinogen + 2 H2O (R00036, EC 4.2.1.24). Catalysed by porphobilinogen synthase: A6A40_04720.
5. Porphobilinogen <=> Hydroxymethylbilane. 4 Porphobilinogen + H2O <=> Hydroxymethylbilane + 4 Ammonia (R00084, EC 2.5.1.61). Catalysed by hydroxymethylbilane synthase: A6A40_01005.
6. Hydroxymethylbilane <=> Uroporphyrinogen III. Hydroxymethylbilane <=> Uroporphyrinogen III + H2O (R03165, EC 4.2.1.75). Catalysed by uroporphyrinogen-III synthase: A6A40_01000, A6A40_13380.
7. Uroporphyrinogen III <=> Coproporphyrinogen III. Uroporphyrinogen III <=> Coproporphyrinogen III + 4 CO2 (R03197, EC 4.1.1.37). Catalysed by uroporphyrinogen decarboxylase: A6A40_12175.
8. Coproporphyrinogen III <=> Protoporphyrinogen IX. Coproporphyrinogen III + Oxygen <=> Protoporphyrinogen IX + 2 CO2 + 2 H2O (R03220, EC 1.3.3.3). Catalysed by coproporphyrinogen III oxidase: A6A40_28305. Alternatively: Coproporphyrinogen III + 2 S-Adenosyl-L-methionine <=> Protoporphyrinogen IX + 2 CO2 + 2 L-Methionine + 2 5'-Deoxyadenosine (R06895, EC 1.3.98.3). Catalysed by oxygen-independent coproporphyrinogen III oxidase: hemN (A6A40_10880).
9. Protoporphyrinogen IX <=> Protoporphyrin. Protoporphyrinogen IX + 3 Acceptor <=> Protoporphyrin + 3 Reduced acceptor (R12605, EC 1.3.99.-). Catalysed by protoporphyrinogen IX oxidase: hemJ (A6A40_12185), A6A40_16610.
10. Protoporphyrin <=> Heme. Protoporphyrin + Fe2+ <=> Heme + 2 H+ (R00310, EC 4.98.1.1). Catalysed by protoporphyrin/coproporphyrin ferrochelatase: hemH (A6A40_12180).

[Reaction sequence 62 (genes listed for only part of it)]
1. UDP-N-acetyl-alpha-D-glucosamine <=> UDP-3-O-(3-hydroxytetradecanoyl)-N-acetylglucosamine. (3R)-3-Hydroxytetradecanoyl-[acyl-carrier protein] + UDP-N-acetyl-alpha-D-glucosamine <=> Acyl-carrier protein + UDP-3-O-(3-hydroxytetradecanoyl)-N-acetylglucosamine (R04567, EC 2.3.1.129). Catalysed by UDP-N-acetylglucosamine acyltransferase: A6A40_04580.
2. UDP-3-O-(3-hydroxytetradecanoyl)-N-acetylglucosamine <=> UDP-3-O-(3-hydroxytetradecanoyl)-D-glucosamine. UDP-3-O-(3-hydroxytetradecanoyl)-N-acetylglucosamine + H2O <=> UDP-3-O-(3-hydroxytetradecanoyl)-D-glucosamine + Acetate (R04587, EC 3.5.1.108). Catalysed by UDP-3-O-[3-hydroxymyristoyl] N-acetylglucosamine deacetylase: A6A40_08310.
3. UDP-3-O-(3-hydroxytetradecanoyl)-D-glucosamine <=> UDP-2,3-bis(3-hydroxytetradecanoyl)glucosamine. UDP-3-O-(3-hydroxytetradecanoyl)-D-glucosamine + (3R)-3-Hydroxytetradecanoyl-[acyl-carrier protein] <=> UDP-2,3-bis(3-hydroxytetradecanoyl)glucosamine + Acyl-carrier protein (R04550, EC 2.3.1.191). Catalysed by UDP-3-O-[3-hydroxymyristoyl] glucosamine N-acyltransferase: lpxD (A6A40_09995).
4. UDP-2,3-bis(3-hydroxytetradecanoyl)glucosamine <=> Lipid X. UDP-2,3-bis(3-hydroxytetradecanoyl)glucosamine + H2O <=> UMP + Lipid X (R04549, EC 3.6.1.54). Catalysed by UDP-2,3-diacylglucosamine hydrolase: A6A40_04585.
5. UDP-2,3-bis(3-hydroxytetradecanoyl)glucosamine + Lipid X <=> Lipid A disaccharide. UDP-2,3-bis(3-hydroxytetradecanoyl)glucosamine + Lipid X <=> UDP + Lipid A disaccharide (R04606, EC 2.4.1.182). Catalysed by lipid-A-disaccharide synthase: A6A40_04590.
6. Lipid A disaccharide <=> 2,3,2'3'-Tetrakis(3-hydroxytetradecanoyl)-D-glucosaminyl-1,6-beta-D-glucosamine 1,4'-bisphosphate. ATP + Lipid A disaccharide <=> ADP + 2,3,2'3'-Tetrakis(3-hydroxytetradecanoyl)-D-glucosaminyl-1,6-beta-D-glucosamine 1,4'-bisphosphate (R04657, EC 2.7.1.130). Catalysed by tetraacyldisaccharide 4'-kinase: A6A40_02160.
7. 2,3,2'3'-Tetrakis(3-hydroxytetradecanoyl)-D-glucosaminyl-1,6-beta-D-glucosamine 1,4'-bisphosphate <=> 3-Deoxy-D-manno-octulosonyl-lipid IV(A). 2,3,2'3'-Tetrakis(3-hydroxytetradecanoyl)-D-glucosaminyl-1,6-beta-D-glucosamine 1,4'-bisphosphate + CMP-3-deoxy-D-manno-octulosonate <=> 3-Deoxy-D-manno-octulosonyl-lipid IV(A) + CMP (R04658, EC 2.4.99.12). Catalysed by 3-deoxy-D-manno-octulosonic-acid transferase: A6A40_02155.
8. 3-Deoxy-D-manno-octulosonyl-lipid IV(A) <=> KDO2-lipid IVA. 3-Deoxy-D-manno-octulosonyl-lipid IV(A) + CMP-3-deoxy-D-manno-octulosonate <=> KDO2-lipid IVA + CMP (R05074, EC 2.4.99.13). Catalysed by 3-deoxy-D-manno-octulosonic-acid transferase: A6A40_02155.
9. KDO2-lipid IVA <=> Lauroyl-KDO2-lipid IV(A). Dodecanoyl-[acyl-carrier protein] + KDO2-lipid IVA <=> Lauroyl-KDO2-lipid IV(A) + Acyl-carrier protein (R05146, EC 2.3.1.241). Catalysed by Kdo2-lipid IVA lauroyltransferase/acyltransferase: A6A40_02165.
10. Lauroyl-KDO2-lipid IV(A) <=> KDO2-lipid A. Reaction R05075. No gene is listed for this step.

[Reaction sequence 63 (genes listed for only part of it)]
1. beta-D-Glucose 6-phosphate <=> D-Glucono-1,5-lactone 6-phosphate. beta-D-Glucose 6-phosphate + NADP+ <=> D-Glucono-1,5-lactone 6-phosphate + NADPH + H+ (R02736, EC 1.1.1.363, 1.1.1.49). Catalysed by glucose-6-phosphate 1-dehydrogenase: zwf (A6A40_28675). Alternatively: beta-D-Glucose 6-phosphate + NAD+ <=> D-Glucono-1,5-lactone 6-phosphate + NADH + H+ (R10907, EC 1.1.1.363). Catalysed by glucose-6-phosphate 1-dehydrogenase: zwf.
2. D-Glucono-1,5-lactone 6-phosphate <=> 6-Phospho-D-gluconate. Reaction R02035. No gene is listed for this step.
3. 6-Phospho-D-gluconate <=> D-Ribulose 5-phosphate. Reaction R01528 or R10221. No gene is listed for this step.
4. D-Ribulose 5-phosphate <=> D-Xylulose 5-phosphate. Reaction R01529 (A6A40_05315, rpe), as in step 13 of reaction sequence 3.
5. From the product of step 3: D-Ribulose 5-phosphate <=> D-Ribose 5-phosphate. Reaction R01056 (rpiB), as in step 12 of reaction sequence 3.
6. D-Ribose 5-phosphate + D-Xylulose 5-phosphate <=> Sedoheptulose 7-phosphate + D-Glyceraldehyde 3-phosphate. Reaction R01641 (tkt, A6A40_21965, A6A40_21970), as in step 11 of reaction sequence 3.
7. Sedoheptulose 7-phosphate + D-Glyceraldehyde 3-phosphate <=> D-Erythrose 4-phosphate + D-Fructose 6-phosphate. Reaction R08575 (fsa), as in step 9 of reaction sequence 3.
8. D-Erythrose 4-phosphate + D-Xylulose 5-phosphate <=> D-Fructose 6-phosphate + D-Glyceraldehyde 3-phosphate. Reaction R01067 (tkt, A6A40_21965, A6A40_21970), as in step 7 of reaction sequence 3.
9. D-Fructose 6-phosphate <=> alpha-D-Glucose 6-phosphate. Reaction R13199 (A6A40_02550), as in step 2 of reaction sequence 8.
10. alpha-D-Glucose 6-phosphate <=> beta-D-Glucose 6-phosphate (R02739, EC 5.3.1.9). Catalysed by glucose-6-phosphate isomerase: A6A40_02550.

[Reaction sequence 64 (genes listed for only part of it)]
1. Uroporphyrinogen III <=> Precorrin 2. Reaction R03194 (cobA), as in step 1 of reaction sequence 59.
2. Precorrin 2 <=> Precorrin 3A. S-Adenosyl-L-methionine + Precorrin 2 <=> S-Adenosyl-L-homocysteine + Precorrin 3A + H+ (R03948, EC 2.1.1.130). Catalysed by precorrin-2/cobalt-factor-2 C20-methyltransferase: A6A40_26625.
3. Precorrin 3A <=> Precorrin 3B. Reaction R05217. No gene is listed for this step.
4. Precorrin 3B <=> Precorrin 4. S-Adenosyl-L-methionine + Precorrin 3B <=> S-Adenosyl-L-homocysteine + Precorrin 4 (R05180, EC 2.1.1.131). Catalysed by precorrin-3B C17-methyltransferase / cobalt-factor III methyltransferase: cobJ.
5. Precorrin 4 <=> Precorrin 5. S-Adenosyl-L-methionine + Precorrin 4 <=> S-Adenosyl-L-homocysteine + Precorrin 5 (R05181, EC 2.1.1.133). Catalysed by precorrin-4/cobalt-precorrin-4 C11-methyltransferase: cobM.
6. Precorrin 5 <=> Precorrin 6X. Reaction R05219. No gene is listed for this step.
7. Precorrin 6X <=> Precorrin 6Y. Precorrin 6Y + NADP+ <=> Precorrin 6X + NADPH + H+ (R05150, EC 1.3.1.54). Catalysed by precorrin-6A/cobalt-precorrin-6A reductase: A6A40_26615.
8. Precorrin 6Y <=> Precorrin 8X. 2 S-Adenosyl-L-methionine + Precorrin 6Y <=> 2 S-Adenosyl-L-homocysteine + Precorrin 8X + CO2 (R05149, EC 2.1.1.132). Catalysed by precorrin-6B C5,15-methyltransferase / cobalt-precorrin-6B C5,C15-methyltransferase: A6A40_26610.
9. Precorrin 8X <=> Hydrogenobyrinate (R05177, EC 5.4.99.61). Catalysed by precorrin-8X/cobalt-precorrin-8 methylmutase: A6A40_26630.
10. Hydrogenobyrinate <=> Hydrogenobyrinate a,c diamide. Hydrogenobyrinate + 2 L-Glutamine + 2 ATP + 2 H2O <=> Hydrogenobyrinate a,c diamide + 2 Orthophosphate + 2 L-Glutamate + 2 ADP (R05224, EC 6.3.5.9). Catalysed by cobyrinic acid a,c-diamide synthase: A6A40_26585.
11. Hydrogenobyrinate a,c diamide <=> Cob(II)yrinate a,c diamide. Hydrogenobyrinate a,c diamide + Cobalt ion + ATP + H2O <=> Cob(II)yrinate a,c diamide + Orthophosphate + ADP + H+ (R05227, EC 6.6.1.2). Catalysed by cobaltochelatase CobN: A6A40_26640; cobaltochelatase CobS: cobS (A6A40_11815); cobaltochelatase CobT: cobT (A6A40_11825).

[Reaction sequence 65 (genes listed for only part of it)]
1. GTP <=> 2,5-Diamino-6-(5-phospho-D-ribosylamino)pyrimidin-4(3H)-one. GTP + 4 H2O <=> Formate + 2,5-Diamino-6-(5-phospho-D-ribosylamino)pyrimidin-4(3H)-one + 2 Orthophosphate (R00425, EC 3.5.4.25). Catalysed by GTP cyclohydrolase II: ribA (A6A40_00215); 3,4-dihydroxy 2-butanone 4-phosphate synthase / GTP cyclohydrolase II: ribB (A6A40_03605).
2. 2,5-Diamino-6-(5-phospho-D-ribosylamino)pyrimidin-4(3H)-one <=> 5-Amino-6-(5'-phosphoribosylamino)uracil. 2,5-Diamino-6-(5-phospho-D-ribosylamino)pyrimidin-4(3H)-one + H2O <=> 5-Amino-6-(5'-phosphoribosylamino)uracil + Ammonia (R03459, EC 3.5.4.26). Catalysed by diaminohydroxyphosphoribosylaminopyrimidine deaminase / 5-amino-6-(5-phosphoribosylamino)uracil reductase: ribD (A6A40_03615).
3. 5-Amino-6-(5'-phosphoribosylamino)uracil <=> 5-Amino-6-(5'-phospho-D-ribitylamino)uracil. 5-Amino-6-(5'-phospho-D-ribitylamino)uracil + NADP+ <=> 5-Amino-6-(5'-phosphoribosylamino)uracil + NADPH + H+ (R03458, EC 1.1.1.193). Catalysed by diaminohydroxyphosphoribosylaminopyrimidine deaminase / 5-amino-6-(5-phosphoribosylamino)uracil reductase: ribD.
4. 5-Amino-6-(5'-phospho-D-ribitylamino)uracil <=> 5-Amino-6-(1-D-ribitylamino)uracil. Reaction R07280. No gene is listed for this step.
5. New starting compound: D-Ribulose 5-phosphate <=> L-3,4-Dihydroxybutan-2-one 4-phosphate. D-Ribulose 5-phosphate <=> L-3,4-Dihydroxybutan-2-one 4-phosphate + Formate (R07281, EC 4.1.99.12). Catalysed by 3,4-dihydroxy 2-butanone 4-phosphate synthase / GTP cyclohydrolase II: ribB.
6. 5-Amino-6-(1-D-ribitylamino)uracil + L-3,4-Dihydroxybutan-2-one 4-phosphate <=> 6,7-Dimethyl-8-(D-ribityl)lumazine. 5-Amino-6-(1-D-ribitylamino)uracil + L-3,4-Dihydroxybutan-2-one 4-phosphate <=> 6,7-Dimethyl-8-(D-ribityl)lumazine + 2 H2O + Orthophosphate (R04457, EC 2.5.1.78). Catalysed by 6,7-dimethyl-8-ribityllumazine synthase: ribH (A6A40_03600), A6A40_19710.
7. 6,7-Dimethyl-8-(D-ribityl)lumazine <=> Riboflavin. 2 6,7-Dimethyl-8-(D-ribityl)lumazine <=> Riboflavin + 5-Amino-6-(1-D-ribitylamino)uracil (R00066, EC 2.5.1.9). Catalysed by riboflavin synthase: A6A40_03610.
8. Riboflavin <=> FMN. ATP + Riboflavin <=> ADP + FMN (R00549, EC 2.7.1.26). Catalysed by riboflavin kinase / FMN adenylyltransferase: A6A40_02050.
9. FMN <=> FAD. ATP + FMN <=> Diphosphate + FAD (R00161, EC 2.7.7.2). Catalysed by riboflavin kinase / FMN adenylyltransferase: A6A40_02050.

[Reaction sequence 66]
1. ADP <=> dADP. dADP + Thioredoxin disulfide + H2O <=> Thioredoxin + ADP (R02017, EC 1.17.4.1). Catalysed by ribonucleoside-diphosphate reductase alpha chain: A6A40_00695.
2. dADP <=> dATP. ATP + dADP <=> ADP + dATP (R01137, EC 2.7.4.6). Catalysed by nucleoside-diphosphate kinase: A6A40_04170.
3. New starting compound: GDP <=> dGDP. dGDP + Thioredoxin disulfide + H2O <=> GDP + Thioredoxin (R02019, EC 1.17.4.1). Catalysed by ribonucleoside-diphosphate reductase alpha chain: A6A40_00695.
4. dGDP <=> dGTP. ATP + dGDP <=> ADP + dGTP (R01857, EC 2.7.4.6). Catalysed by nucleoside-diphosphate kinase: A6A40_04170.
5. New starting compound: CDP <=> dCDP. dCDP + Thioredoxin disulfide + H2O <=> Thioredoxin + CDP (R02024, EC 1.17.4.1). Catalysed by ribonucleoside-diphosphate reductase alpha chain: A6A40_00695.
6. dCDP <=> dCTP. ATP + dCDP <=> ADP + dCTP (R02326, EC 2.7.4.6). Catalysed by nucleoside-diphosphate kinase: A6A40_04170.
7. New starting compound: UDP <=> dUDP. dUDP + Thioredoxin disulfide + H2O <=> Thioredoxin + UDP (R02018, EC 1.17.4.1). Catalysed by ribonucleoside-diphosphate reductase alpha chain: A6A40_00695.
8. dUDP <=> dUTP. ATP + dUDP <=> ADP + dUTP (R02331, EC 2.7.4.6). Catalysed by nucleoside-diphosphate kinase: A6A40_04170.

[Reaction sequence 67 (genes listed for only part of it)]
1. D-Glyceraldehyde 3-phosphate + Pyruvate <=> 1-Deoxy-D-xylulose 5-phosphate. Pyruvate + D-Glyceraldehyde 3-phosphate <=> 1-Deoxy-D-xylulose 5-phosphate + CO2 (R05636, EC 2.2.1.7). Catalysed by 1-deoxy-D-xylulose-5-phosphate synthase: A6A40_29570.
2. 1-Deoxy-D-xylulose 5-phosphate <=> 2-C-Methyl-D-erythritol 4-phosphate. 2-C-Methyl-D-erythritol 4-phosphate + NADP+ <=> 1-Deoxy-D-xylulose 5-phosphate + NADPH + H+ (R05688, EC 1.1.1.267). Catalysed by 1-deoxy-D-xylulose-5-phosphate reductoisomerase: A6A40_04555.
3. 2-C-Methyl-D-erythritol 4-phosphate <=> 4-(Cytidine 5'-diphospho)-2-C-methyl-D-erythritol. 2-C-Methyl-D-erythritol 4-phosphate + CTP <=> 4-(Cytidine 5'-diphospho)-2-C-methyl-D-erythritol + Diphosphate (R05633, EC 2.7.7.60). Catalysed by 2-C-methyl-D-erythritol 4-phosphate cytidylyltransferase / 2-C-methyl-D-erythritol 2,4-cyclodiphosphate synthase: ispDF (A6A40_05235).
4. 4-(Cytidine 5'-diphospho)-2-C-methyl-D-erythritol <=> 2-Phospho-4-(cytidine 5'-diphospho)-2-C-methyl-D-erythritol. 4-(Cytidine 5'-diphospho)-2-C-methyl-D-erythritol + ATP <=> 2-Phospho-4-(cytidine 5'-diphospho)-2-C-methyl-D-erythritol + ADP (R05634, EC 2.7.1.148). Catalysed by 4-diphosphocytidyl-2-C-methyl-D-erythritol kinase: A6A40_13560.
5. 2-Phospho-4-(cytidine 5'-diphospho)-2-C-methyl-D-erythritol <=> 2-C-Methyl-D-erythritol 2,4-cyclodiphosphate. 2-Phospho-4-(cytidine 5'-diphospho)-2-C-methyl-D-erythritol <=> 2-C-Methyl-D-erythritol 2,4-cyclodiphosphate + CMP (R05637, EC 4.6.1.12). Catalysed by 2-C-methyl-D-erythritol 4-phosphate cytidylyltransferase / 2-C-methyl-D-erythritol 2,4-cyclodiphosphate synthase: ispDF.
6. 2-C-Methyl-D-erythritol 2,4-cyclodiphosphate <=> 1-Hydroxy-2-methyl-2-butenyl 4-diphosphate. 2-C-Methyl-D-erythritol 2,4-cyclodiphosphate + 2 Reduced ferredoxin <=> 1-Hydroxy-2-methyl-2-butenyl 4-diphosphate + H2O + 2 Oxidized ferredoxin (R08689, EC 1.17.7.1). Catalysed by (E)-4-hydroxy-3-methylbut-2-enyl-diphosphate synthase: A6A40_11420. Alternatively: 1-Hydroxy-2-methyl-2-butenyl 4-diphosphate + H2O + Oxidized flavodoxin <=> 2-C-Methyl-D-erythritol 2,4-cyclodiphosphate + Reduced flavodoxin (R10859, EC 1.17.7.3). Catalysed by (E)-4-hydroxy-3-methylbut-2-enyl-diphosphate synthase: A6A40_11420.
7. 1-Hydroxy-2-methyl-2-butenyl 4-diphosphate <=> Isopentenyl diphosphate. 1-Hydroxy-2-methyl-2-butenyl 4-diphosphate + 2 Reduced ferredoxin + 2 H+ <=> Isopentenyl diphosphate + 2 Oxidized ferredoxin + H2O (R05884, EC 1.17.7.4). Catalysed by 4-hydroxy-3-methylbut-2-en-1-yl diphosphate reductase: A6A40_05625.
8. Isopentenyl diphosphate <=> Dimethylallyl diphosphate. Reaction R01123. No gene is listed for this step.

[Reaction sequence 68 (genes listed for only part of it)]
1. Malonyl-[acyl-carrier protein] <=> Malonyl-[acp] methyl ester. Reaction R09543. No gene is listed for this step.
2. Malonyl-[acp] methyl ester <=> 3-Ketoglutaryl-[acp] methyl ester. Malonyl-[acp] methyl ester + Malonyl-[acyl-carrier protein] <=> 3-Ketoglutaryl-[acp] methyl ester + CO2 + Acyl-carrier protein (R10115, EC 2.3.1.179). Catalysed by 3-oxoacyl-[acyl-carrier-protein] synthase II: fabF.
3. 3-Ketoglutaryl-[acp] methyl ester <=> 3-Hydroxyglutaryl-[acp] methyl ester. 3-Ketoglutaryl-[acp] methyl ester + NADPH + H+ <=> 3-Hydroxyglutaryl-[acp] methyl ester + NADP+ (R10116, EC 1.1.1.100). Catalysed by 3-oxoacyl-[acyl-carrier protein] reductase: A6A40_05865, A6A40_07120, A6A40_16975, A6A40_20485, A6A40_25730, A6A40_27320, A6A40_29890, A6A40_30280.
4. 3-Hydroxyglutaryl-[acp] methyl ester <=> Enoylglutaryl-[acp] methyl ester. 3-Hydroxyglutaryl-[acp] methyl ester <=> Enoylglutaryl-[acp] methyl ester + H2O (R10117, EC 4.2.1.59). Catalysed by 3-hydroxyacyl-[acyl-carrier-protein] dehydratase: fabZ.
5. Enoylglutaryl-[acp] methyl ester <=> Glutaryl-[acp] methyl ester. Enoylglutaryl-[acp] methyl ester + NADPH + H+ <=> Glutaryl-[acp] methyl ester + NADP+ (R10118, EC 1.3.1.10). Catalysed by enoyl-[acyl-carrier protein] reductase I: A6A40_03460, A6A40_08760.
6. Glutaryl-[acp] methyl ester <=> 3-Ketopimeloyl-[acp] methyl ester. Glutaryl-[acp] methyl ester + Malonyl-[acyl-carrier protein] <=> 3-Ketopimeloyl-[acp] methyl ester + CO2 + Acyl-carrier protein (R10119, EC 2.3.1.179). Catalysed by 3-oxoacyl-[acyl-carrier-protein] synthase II: fabF.
7. 3-Ketopimeloyl-[acp] methyl ester <=> 3-Hydroxypimeloyl-[acp] methyl ester. 3-Ketopimeloyl-[acp] methyl ester + NADPH + H+ <=> 3-Hydroxypimeloyl-[acp] methyl ester + NADP+ (R10120, EC 1.1.1.100). Catalysed by 3-oxoacyl-[acyl-carrier protein] reductase: A6A40_05865, A6A40_07120, A6A40_16975, A6A40_20485, A6A40_25730, A6A40_27320, A6A40_29890, A6A40_30280.
8. 3-Hydroxypimeloyl-[acp] methyl ester <=> Enoylpimeloyl-[acp] methyl ester. 3-Hydroxypimeloyl-[acp] methyl ester <=> Enoylpimeloyl-[acp] methyl ester + H2O (R10121, EC 4.2.1.59). Catalysed by 3-hydroxyacyl-[acyl-carrier-protein] dehydratase: fabZ.
9. Enoylpimeloyl-[acp] methyl ester <=> Pimeloyl-[acyl-carrier protein] methyl ester. Enoylpimeloyl-[acp] methyl ester + NADPH + H+ <=> Pimeloyl-[acyl-carrier protein] methyl ester + NADP+ (R10122, EC 1.3.1.10). Catalysed by enoyl-[acyl-carrier protein] reductase I: A6A40_03460, A6A40_08760.
10. Pimeloyl-[acyl-carrier protein] methyl ester <=> Pimeloyl-[acyl-carrier protein]. Reaction R09725. No gene is listed for this step.

[Reaction sequence 69 (genes listed for only part of it)]
1. Chorismate <=> 4-Hydroxybenzoate. Reaction R01302. No gene is listed for this step.
2. 4-Hydroxybenzoate + all-trans-Polyprenyl diphosphate <=> 4-Hydroxy-3-polyprenylbenzoate. all-trans-Polyprenyl diphosphate + 4-Hydroxybenzoate <=> 4-Hydroxy-3-polyprenylbenzoate + Diphosphate (R05000, EC 2.5.1.39). Catalysed by 4-hydroxybenzoate polyprenyltransferase: A6A40_02830.
3. 4-Hydroxy-3-polyprenylbenzoate <=> 2-Polyprenylphenol. 2-Polyprenylphenol + CO2 <=> 4-Hydroxy-3-polyprenylbenzoate (R04985, EC 4.1.1.98). Catalysed by 4-hydroxy-3-polyprenylbenzoate decarboxylase: A6A40_09380; flavin prenyltransferase: A6A40_06030.
4. 2-Polyprenylphenol <=> 2-Polyprenyl-6-hydroxyphenol. Reaction R08768. No gene is listed for this step.

The pathway described above: Metabolic pathways - Azospirillum humicireducens
KEGG pathway ahu01100
